One subsystem of Cecum.out.p_ctg.gfa.seq.fa.len.circular.fa.120 (ParkinsonLab/ChickenGIT_modeling), a genome-scale metabolic model of an organism or community that the file does not name: 5 reactions and 2 genes.

- Glucose-1-phosphate <=> D-glucose-6-phosphate in the cytosol. alpha-D-Glucose 1-phosphate 1,6-phosphomutase (EC 5.4.2.2, 2.7.5.1), encoded by Cecum_out_p_ctg_gfa_seq_fa_len_circular__662304_660985. KEGG R08639; MetaNetX MNXR102548.
- Ribose 1-phosphate <=> ribose-5-phosphate in the cytosol. D-Ribose 1,5-phosphomutase (EC 5.4.2.7, 2.7.5.6), encoded by Cecum_out_p_ctg_gfa_seq_fa_len_circular__662304_660985 or Cecum_out_p_ctg_gfa_seq_fa_len_circular__964261_965412. MetaNetX MNXR106810.
- alpha-D-Hexose 1-phosphate <=> alpha-D-Hexose 6-phosphate in the cytosol. alpha-D-Hexose 1-phosphate 1,6-phosphomutase (EC 5.4.2.2, 2.7.5.1), encoded by Cecum_out_p_ctg_gfa_seq_fa_len_circular__662304_660985. KEGG R03319; MetaNetX MNXR108091.
- Glucose-1-phosphate <=> beta-D-Glucose 6-phosphate in the cytosol. alpha-D-glucose 1,6-phosphomutase (EC 5.4.2.2, 2.7.5.1), encoded by Cecum_out_p_ctg_gfa_seq_fa_len_circular__662304_660985.
- Ribose 1-phosphate <=> alpha-D-Ribose 5-phosphate in the cytosol. D-Ribose 1,5-phosphomutase (EC 5.4.2.7, 2.7.5.6), encoded by Cecum_out_p_ctg_gfa_seq_fa_len_circular__662304_660985 or Cecum_out_p_ctg_gfa_seq_fa_len_circular__964261_965412.

Subsystem: dTDP-L-rhamnose biosynthesis